model_spneumoniaeR6 (BioSystemsUM/biomeneco): genome-scale metabolic model of an organism or community that the file does not name
File model_spneumoniaeR6_knockout_5.xml in the GitHub repository BioSystemsUM/biomeneco.

The model has 591 reactions, 489 metabolites and 372 genes. Metabolites by compartment: inlasmic 349, outacellular 140.

Subsystems (reactions, genes):
- Reactions with no subsystem: 88, 21
- Transporters pathway: 75, 81
- Drains pathway: 67, 0
- Pyrimidine metabolism: 48, 29
- Purine metabolism: 45, 41
- Fatty acid biosynthesis: 38, 8
- Glycolysis / Gluconeogenesis: 21, 26
- Phenylalanine, tyrosine and tryptophan biosynthesis: 18, 21
- Pyruvate metabolism: 17, 19
- 2-Oxocarboxylic acid metabolism: 16, 12
- Arginine and proline metabolism: 16, 14
- Alanine, aspartate and glutamate metabolism: 15, 16
- Cysteine and methionine metabolism: 15, 13
- Pentose phosphate pathway: 15, 19
- Folate biosynthesis: 15, 6
- Galactose metabolism: 14, 17
- Valine, leucine and isoleucine biosynthesis: 13, 8
- Biomass Pathway: 13, 8
- One carbon pool by folate: 13, 8
- Lysine biosynthesis: 12, 7
- Peptidoglycan biosynthesis: 12, 14
- Glycine, serine and threonine metabolism: 11, 15
- Methane metabolism: 11, 21
- Terpenoid backbone biosynthesis: 10, 8
- Glycerophospholipid metabolism: 10, 10
- Starch and sucrose metabolism: 9, 8
- Nicotinate and nicotinamide metabolism: 8, 7
- Pantothenate and CoA biosynthesis: 8, 7
- Nitrogen metabolism: 7, 9
- Glycerolipid metabolism: 7, 6
- Fructose and mannose metabolism: 6, 8
- Valine, leucine and isoleucine degradation: 6, 3
- D-Glutamine and D-glutamate metabolism: 5, 7
- Riboflavin metabolism: 5, 4
- Biosynthesis of unsaturated fatty acids: 4, 3
- Citrate cycle (TCA cycle): 4, 4
- Spontaneous: 3, 3
- D-Alanine metabolism: 3, 3
- Vitamin B6 metabolism: 2, 3
- Non enzymatic: 1, 0
- beta-Alanine metabolism: 1, 2